# One carbon pool by folate - Yersinia enterocolitica subsp. palearctica Y11 (serotype:0:3)
KEGG pathway yey00670
Organism: Yersinia enterocolitica subsp. palearctica Y11 (serotype:0:3) (Prokaryotes > Bacteria > Enterobacteria > Yersinia)
The steps and any description are KEGG's general ones. This genome's genes are matched to them by orthology.
Class: Metabolism > Metabolism of cofactors and vitamins

C1-unit interconversion, prokaryotes (module M00140, complete in this genome):
1) Tetrahydrofolate <=> 5,10-Methylenetetrahydrofolate. 5,10-Methylenetetrahydrofolate + Glycine + H2O <=> Tetrahydrofolate + L-Serine (R00945, EC 2.1.2.1). Catalysed by glycine hydroxymethyltransferase: Y11_42631.
2) 5,10-Methylenetetrahydrofolate <=> 5,10-Methenyltetrahydrofolate. 5,10-Methylenetetrahydrofolate + NADP+ <=> 5,10-Methenyltetrahydrofolate + NADPH (R01220, EC 1.5.1.5). Catalysed by methylenetetrahydrofolate dehydrogenase (NADP+) / methenyltetrahydrofolate cyclohydrolase: methylenetetrahydrofolate (Y11_19651).
3) 5,10-Methenyltetrahydrofolate <=> 10-Formyltetrahydrofolate. 5,10-Methenyltetrahydrofolate + H2O <=> 10-Formyltetrahydrofolate + H+ (R01655, EC 3.5.4.9). Catalysed by methylenetetrahydrofolate dehydrogenase (NADP+) / methenyltetrahydrofolate cyclohydrolase: methylenetetrahydrofolate.
4) 10-Formyltetrahydrofolate <=> Tetrahydrofolate. Tetrahydrofolate + Formate + ATP <=> ADP + Orthophosphate + 10-Formyltetrahydrofolate (R00943, EC 6.3.4.3). Catalysed by formate--tetrahydrofolate ligase: Y11_10191.

Cysteine biosynthesis, homocysteine + serine => cysteine (module M00338, complete in this genome):
1) L-Serine + L-Homocysteine => L-Cystathionine. L-Serine + L-Homocysteine <=> L-Cystathionine + H2O (R01290, EC 4.2.1.22). Catalysed by cystathionine beta-synthase: Y11_03511.
2) L-Cystathionine => L-Cysteine. L-Cystathionine + H2O <=> L-Cysteine + Ammonia + 2-Oxobutanoate (R01001, EC 4.4.1.1). Catalysed by cystathionine gamma-lyase: Y11_03501.

Further reactions:
* L-Methionine => S-Adenosyl-L-methionine. Orthophosphate + Diphosphate + S-Adenosyl-L-methionine <=> ATP + L-Methionine + H2O (R00177, EC 2.5.1.6). Catalysed by S-adenosylmethionine synthetase: Y11_23221.
* 5-Methyltetrahydrofolate <=> Tetrahydrofolate. 5-Methyltetrahydrofolate + L-Homocysteine <=> Tetrahydrofolate + L-Methionine (R00946, EC 2.1.1.13). Catalysed by 5-methyltetrahydrofolate--homocysteine methyltransferase: Y11_27811.
* Tetrahydrofolate <=> 5,10-Methylenetetrahydrofolate. [Protein]-S8-aminomethyldihydrolipoyllysine + Tetrahydrofolate <=> Dihydrolipoylprotein + 5,10-Methylenetetrahydrofolate + Ammonia (R04125, EC 2.1.2.10). Catalysed by glycine cleavage system T protein (aminomethyltransferase): Y11_39901.
* 5,10-Methylenetetrahydrofolate <=> Dihydrofolate. dUMP + 5,10-Methylenetetrahydrofolate <=> Dihydrofolate + dTMP (R02101, EC 2.1.1.45). Catalysed by thymidylate synthase: Y11_40691.
* Dihydrofolate <=> Tetrahydrofolate. Tetrahydrofolate + NAD+ <=> Dihydrofolate + NADH + H+ (R00936, EC 1.5.1.3). Catalysed by dihydrofolate reductase: Y11_38571.
* Dihydrofolate <=> Tetrahydrofolate. Tetrahydrofolate + NADP+ <=> Dihydrofolate + NADPH + H+ (R00939, EC 1.5.1.3). Catalysed by dihydrofolate reductase: Y11_38571.
* 5,10-Methylenetetrahydrofolate => 5-Methyltetrahydrofolate. 5-Methyltetrahydrofolate + NAD+ <=> 5,10-Methylenetetrahydrofolate + NADH + H+ (R07168, EC 1.5.1.54). Catalysed by methylenetetrahydrofolate reductase (NADH): Y11_28131.
* 5,10-Methenyltetrahydrofolate => Folinic acid. Folinic acid <=> 5,10-Methenyltetrahydrofolate + H2O (R02300, EC 2.1.2.10). Catalysed by glycine cleavage system T protein (aminomethyltransferase): Y11_39901.
* Folinic acid => 5,10-Methenyltetrahydrofolate. ATP + Folinic acid + H+ <=> ADP + Orthophosphate + 5,10-Methenyltetrahydrofolate (R02301, EC 6.3.3.2). Catalysed by 5-formyltetrahydrofolate cyclo-ligase: Y11_39831.
* 5,10-Methenyltetrahydrofolate => Tetrahydrofolate. 5'-Phosphoribosylglycinamide + 5,10-Methenyltetrahydrofolate + H2O <=> 5'-Phosphoribosyl-N-formylglycinamide + Tetrahydrofolate (R04326, EC 2.1.2.2). Catalysed by phosphoribosylglycinamide formyltransferase 1: Y11_43451.
* 10-Formyltetrahydrofolate => Tetrahydrofolate. 10-Formyltetrahydrofolate + H2O <=> Formate + Tetrahydrofolate (R00944, EC 3.5.1.10). Catalysed by formyltetrahydrofolate deformylase: Y11_11131.
* 10-Formyltetrahydrofolate <=> Tetrahydrofolate. 10-Formyltetrahydrofolate + 5'-Phosphoribosylglycinamide <=> Tetrahydrofolate + 5'-Phosphoribosyl-N-formylglycinamide (R04325, EC 2.1.2.2). Catalysed by phosphoribosylglycinamide formyltransferase 1: Y11_43451.
* 10-Formyltetrahydrofolate <=> Tetrahydrofolate. 10-Formyltetrahydrofolate + 1-(5'-Phosphoribosyl)-5-amino-4-imidazolecarboxamide <=> Tetrahydrofolate + 1-(5'-Phosphoribosyl)-5-formamido-4-imidazolecarboxamide (R04560, EC 2.1.2.3). Catalysed by phosphoribosylaminoimidazolecarboxamide formyltransferase / IMP cyclohydrolase: IMP (Y11_35111).
* Folate => Tetrahydrofolate. Tetrahydrofolate + 2 NAD+ <=> Folate + 2 NADH + 2 H+ (R00937, EC 1.5.1.3). Catalysed by dihydrofolate reductase: Y11_38571.
* Folate => Tetrahydrofolate. Tetrahydrofolate + 2 NADP+ <=> Folate + 2 NADPH + 2 H+ (R00940, EC 1.5.1.3). Catalysed by dihydrofolate reductase: Y11_38571.
* Folate <=> Dihydrofolate. Dihydrofolate + NAD+ <=> Folate + NADH + H+ (R02235, EC 1.5.1.3). Catalysed by dihydrofolate reductase: Y11_38571.
* Folate <=> Dihydrofolate. Dihydrofolate + NADP+ <=> Folate + NADPH + H+ (R02236, EC 1.5.1.3). Catalysed by dihydrofolate reductase: Y11_38571.

Other genes on the map:
* Y11_39921: glycine dehydrogenase [decarboxylating] (glycine cleavage system P protein) [K00281; EC 1.4.4.2]
* Y11_27971: dihydrolipoamide dehydrogenase [K00382; EC 1.8.1.4]
* Y11_39321: dihydrolipoamide dehydrogenase of pyruvate dehydrogenase complex [K00382; EC 1.8.1.4]
* Y11_39911: glycine cleavage system H protein [K02437]

Modules complete in this genome:
* Tetrahydrofolate biosynthesis, GTP => THF (M00126)
* C1-unit interconversion, prokaryotes (M00140)
* Cysteine biosynthesis, homocysteine + serine => cysteine (M00338)
* Glycine cleavage system (M00621)
